A KEGG organism pathway
Organism: Clostridium perfringens 13 (Prokaryotes > Bacteria > Clostridia > Clostridium)
Genes are placed on KEGG's reference pathway by orthology. The organism may not use every step.

[Reactions]
- Propanoyl-CoA <=> Propenoyl-CoA. Electron-transferring flavoprotein + Propanoyl-CoA <=> Reduced electron-transferring flavoprotein + Propenoyl-CoA (R04432, EC 1.3.8.1). Catalysed by butyryl-CoA dehydrogenase: CPE0097, CPE2300.
- L-Aspartate => beta-Alanine. L-Aspartate <=> beta-Alanine + CO2 (R00489, EC 4.1.1.15). Catalysed by glutamate decarboxylase: CPE2058.
- 3-Aminopropanal => beta-Alanine. 3-Aminopropanal + NAD+ + H2O <=> beta-Alanine + NADH + H+ (R00904, EC 1.2.1.3). Catalysed by aldehyde dehydrogenase (NAD+): CPE2310.
- 4-Aminobutyraldehyde => 4-Aminobutanoate. 4-Aminobutyraldehyde + NAD+ + H2O <=> 4-Aminobutanoate + NADH + H+ (R02549, EC 1.2.1.3). Catalysed by aldehyde dehydrogenase (NAD+): CPE2310.

This pathway is beta-Alanine metabolism - Clostridium perfringens 13.
KEGG pathway cpe00410
Class: Metabolism > Metabolism of other amino acids
